One subsystem of EMBL GEMs Bacillus massiliosenegalensis JC6, a genome-scale metabolic model of Bacillus massiliosenegalensis JC6: 3 reactions and 2 genes.
The model file names no subsystems; reactions are grouped by the subsystem or pathway that their identifiers have in BiGG, VMH, KEGG or MetaCyc, so a group may be only a fragment of its pathway.

- ATP + (R)-Glycerate => 3-Phospho-D-glycerate + ADP + H+ in the cytosol. Glycerate kinase (EC 2.7.1.31), encoded by WP_019155160.1.
- Glyoxylate + H+ + NADH => Glycolate + NAD+ in the cytosol. Glycolate dehydrogenase (NAD) (EC 1.1.1.79), encoded by WP_019156169.1.
- Glyoxylate + H+ + NADPH => Glycolate + NADP+ in the cytosol. Glycolate dehydrogenase (NADP) (EC 1.1.1.79), encoded by WP_019156169.1.

Subsystem: Glyoxylate Metabolism